One subsystem of Lactobacillus rhamnosus strain Lrh22 (Tjmoutinho/Lactobacillus), a genome-scale metabolic model of Lacticaseibacillus rhamnosus: 10 reactions and 10 genes.
The model file names no subsystems; reactions are grouped by the subsystem or pathway that their identifiers have in BiGG, VMH, KEGG or MetaCyc, so a group may be only a fragment of its pathway.

1. N-Ribosylnicotinamide:orthophosphate ribosyltransferase, EC 2.4.2.1
   Phosphate + N-Ribosylnicotinamide <-> H+ + Nicotinamide + Ribose 1-phosphate  (cytosol)
   Genes: 47715_._144_._peg_._1149

2. Nicotinamide amidohydrolase, EC 3.5.1.19, 3.5.1.4
   H2O + Nicotinamide -> NH3 + Niacin  (cytosol)
   Genes: 47715_._144_._peg_._1243 or 47715_._144_._peg_._1244

3. Nicotinate D-ribonucleoside:orthophosphate ribosyltransferase, EC 2.4.2.1
   Phosphate + Nicotinate D-ribonucleoside <-> H+ + Niacin + Ribose 1-phosphate  (cytosol)
   Genes: 47715_._144_._peg_._1149

4. Nicotinate D-ribonucleotide:diphosphate phosphoribosyltransferase, EC 2.4.2.11
   PPi + Nicotinate ribonucleotide <-> PRPP + Niacin  (cytosol)
   Genes: 47715_._144_._peg_._1245 or 47715_._144_._peg_._2473

5. Nicotinate-nucleotide:pyrophosphate phosphoribosyltransferase (carboxylating), EC 2.4.2.19
   H+ + PRPP + Quinolinate -> CO2 + PPi + Nicotinate ribonucleotide  (cytosol)
   Genes: 47715_._144_._peg_._658

6. ATP:nicotinamide-nucleotide adenylyltransferase, EC 2.7.7.1, 2.7.7.18
   ATP + Nicotinate ribonucleotide <-> PPi + Deamido-NAD  (cytosol)
   Genes: 47715_._144_._peg_._2962 or 47715_._144_._peg_._2962

7. deamido-NAD+:ammonia ligase (AMP-forming), EC 6.3.1.5, 6.3.5.1
   ATP + NH3 + Deamido-NAD -> NAD + PPi + AMP + 2 H+  (cytosol)
   Genes: 47715_._144_._peg_._2475

8. ATP:N-ribosylnicotinamide 5'-phosphotransferase, EC 2.7.1.22
   ATP + N-Ribosylnicotinamide <-> ADP + H+ + Nicotinamide ribonucleotide  (cytosol)
   Genes: 47715_._144_._peg_._2987

9. ATP:nicotinamide-nucleotide adenylyltransferase, EC 2.7.7.1, 2.7.7.18
   ATP + Nicotinamide ribonucleotide <-> NAD + PPi  (cytosol)
   Genes: 47715_._144_._peg_._2962

10. ATP:NAD+ 2'-phosphotransferase, EC 2.7.1.23
   ATP + NAD <-> NADP + ADP + H+  (cytosol)
   Genes: 47715_._144_._peg_._419

Subsystem: Nicotinate and nicotinamide metabolism